Metabolic pathways - Pseudomonas aeruginosa M18 (part 7 of 11)
KEGG pathway paf01100
Organism: Pseudomonas aeruginosa M18 (Prokaryotes > Bacteria > other Gammaproteobacteria > Pseudomonas)
Projected from a reference pathway through KEGG orthologs, so not all of it need apply to this organism.

[Further reactions]
* D-Xylulose <=> D-Xylulose 5-phosphate. ATP + D-Xylulose <=> ADP + D-Xylulose 5-phosphate (R01639, EC 2.7.1.17). Catalysed by xylulokinase: mtlY (PAM18_2698).
* Tetracycline <=> Chlortetracycline. Tetracycline + FADH2 + Cl- + Oxygen + H+ <=> Chlortetracycline + FAD + 2 H2O (R11478, EC 1.14.19.49). Catalysed by tetracycline 7-halogenase / FADH2 O2-dependent halogenase: pltM (PAM18_2383), pltD (PAM18_2389).
* 2-(1,2-Epoxy-1,2-dihydrophenyl)acetyl-CoA <=> 2-Oxepin-2(3H)-ylideneacetyl-CoA (R09837, EC 5.3.3.18). Catalysed by 2-(1,2-epoxy-1,2-dihydrophenyl)acetyl-CoA isomerase: PAM18_5092.
* 3-Oxo-5,6-dehydrosuberyl-CoA <=> 5-Carboxy-2-pentenoyl-CoA. 3-Oxo-5,6-dehydrosuberyl-CoA + CoA <=> 5-Carboxy-2-pentenoyl-CoA + Acetyl-CoA (R09839, EC 2.3.1.223). Catalysed by 2-(1,2-epoxy-1,2-dihydrophenyl)acetyl-CoA isomerase: PAM18_5092.
* 5-Carboxy-2-pentenoyl-CoA <=> (3S)-3-Hydroxyadipyl-CoA. 5-Carboxy-2-pentenoyl-CoA + H2O <=> (3S)-3-Hydroxyadipyl-CoA (R06942, EC 4.2.1.17). Catalysed by enoyl-CoA hydratase: PAM18_1394, PAM18_3418; 3-hydroxyacyl-CoA dehydrogenase / enoyl-CoA hydratase / 3-hydroxybutyryl-CoA epimerase: PAM18_3309; 3-hydroxyacyl-CoA dehydrogenase / enoyl-CoA hydratase / 3-hydroxybutyryl-CoA epimerase / enoyl-CoA isomerase: fadB.
* (3S)-3-Hydroxyadipyl-CoA <=> 3-Oxoadipyl-CoA. (3S)-3-Hydroxyadipyl-CoA + NAD+ <=> 3-Oxoadipyl-CoA + NADH + H+ (R06941, EC 1.1.1.157, 1.1.1.35). Catalysed by 3-hydroxybutyryl-CoA dehydrogenase: PAM18_1395, PAM18_3419; 3-hydroxyacyl-CoA dehydrogenase / enoyl-CoA hydratase / 3-hydroxybutyryl-CoA epimerase: PAM18_3309; 3-hydroxyacyl-CoA dehydrogenase / enoyl-CoA hydratase / 3-hydroxybutyryl-CoA epimerase / enoyl-CoA isomerase: fadB.
* 3-Oxoadipyl-CoA <=> Succinyl-CoA. Succinyl-CoA + Acetyl-CoA <=> CoA + 3-Oxoadipyl-CoA (R00829, EC 2.3.1.16). Catalysed by acetyl-CoA acyltransferase: PAM18_1511, fadA, PAM18_2022.
* Coproporphyrin III <=> Fe-coproporphyrin III. Fe-coproporphyrin III + 2 H+ <=> Coproporphyrin III + Fe2+ (R11329, EC 4.99.1.9). Catalysed by protoporphyrin/coproporphyrin ferrochelatase: hemH.
* Oxaloacetate <=> L-Aspartate. L-Aspartate + 2-Oxoglutarate <=> Oxaloacetate + L-Glutamate (R00355, EC 2.6.1.1). Catalysed by aspartate aminotransferase: phhC.
* Pyruvate <=> L-Alanine. L-Alanine + 2-Oxoglutarate <=> Pyruvate + L-Glutamate (R00258, EC 2.6.1.2). Catalysed by alanine-synthesizing transaminase: PAM18_2135.
* N-Acetyl-L-citrulline <=> L-Citrulline. N-Acetyl-L-citrulline + H2O <=> Acetate + L-Citrulline (R09107, EC 3.5.1.16). Catalysed by acetylornithine deacetylase: argE, PAM18_5509.
* Anthranilate <=> Anthraniloyl-CoA. ATP + Anthranilate + CoA <=> AMP + Diphosphate + Anthraniloyl-CoA (R00982, EC 6.2.1.32). Catalysed by anthranilate-CoA ligase: pqsA (PAM18_4052).
* Anthraniloyl-CoA <=> 2-Methylquinolin-4-ol. Anthraniloyl-CoA + 2 Malonyl-CoA <=> 2-Methylquinolin-4-ol + 3 CO2 + 3 CoA (R12049, EC 2.3.1.-). Catalysed by acyl carrier protein: PAM18_1631, acpP (PAM18_1995), PAM18_3172.
* Indoleglycerol phosphate <=> Indole. Indoleglycerol phosphate <=> Indole + D-Glyceraldehyde 3-phosphate (R02340, EC 4.2.1.20). Catalysed by tryptophan synthase alpha chain: trpA; tryptophan synthase beta chain: trpB.
* Acetate <=> Acetyl-CoA. ATP + Acetate + CoA <=> AMP + Diphosphate + Acetyl-CoA (R00235, EC 6.2.1.1). Catalysed by acetyl-CoA synthetase: PAM18_2483, acsA (PAM18_4152), acsB (PAM18_4841).
* 5,10-Methylenetetrahydrofolate <=> 5-Methyltetrahydrofolate. 5-Methyltetrahydrofolate + NAD+ <=> 5,10-Methylenetetrahydrofolate + NADH + H+ (R07168, EC 1.5.1.54). Catalysed by methylenetetrahydrofolate reductase (NADH): metF (PAM18_0430).
* L-4-Hydroxyphenylglycine + L-Arginine + L-Serine <=> Nocardicin G. 5 ATP + 3 L-4-Hydroxyphenylglycine + L-Arginine + L-Serine + H2O <=> 5 AMP + 5 Diphosphate + Nocardicin G + L-4-Hydroxyphenylglycyl-L-arginine (R10880). Catalysed by MbtH protein: PAM18_2630.
* D-Glyceraldehyde 3-phosphate <=> 3-Phospho-D-glycerate. D-Glyceraldehyde 3-phosphate + NADP+ + H2O <=> 3-Phospho-D-glycerate + NADPH + H+ (R01058, EC 1.2.1.9). Catalysed by glyceraldehyde-3-phosphate dehydrogenase (NADP+): PAM18_2718.
* Thiamin monophosphate <=> Thiamine. Thiamin monophosphate + H2O <=> Thiamine + Orthophosphate (R02135, EC 3.1.3.1, 3.1.3.100). Catalysed by alkaline phosphatase: phoA; ribosome biogenesis GTPase / thiamine phosphate phosphatase: PAM18_5063.
* 2-trans,6-trans-Farnesal <=> Farnesoic acid. 2-trans,6-trans-Farnesal + NAD+ + H2O <=> Farnesoic acid + NADH + H+ (R08146, EC 1.2.1.3). Catalysed by aldehyde dehydrogenase (NAD+): PAM18_5010.
* Nicotinate <=> 6-Hydroxynicotinate. Nicotinate + H2O + 2 Ferricytochrome <=> 6-Hydroxynicotinate + 2 Ferrocytochrome + 2 H+ (R09473, EC 1.17.2.1). Catalysed by nicotinate dehydrogenase subunit A: PAM18_3445; nicotinate dehydrogenase subunit B: PAM18_3446.
* L-Threonine <=> 2-Oxobutanoate. L-Threonine <=> 2-Oxobutanoate + Ammonia (R00996, EC 4.3.1.19). Catalysed by threonine dehydratase: ilvA1, ilvA2, PAM18_4189.
* 7,8-Dihydroneopterin 3'-triphosphate <=> 6-Pyruvoyltetrahydropterin. 7,8-Dihydroneopterin 3'-triphosphate <=> 6-Pyruvoyltetrahydropterin + Triphosphate (R04286, EC 4.2.3.12). Catalysed by 6-pyruvoyltetrahydropterin/6-carboxytetrahydropterin synthase: PAM18_2307.
* Ammonia <=> L-Glutamine. ATP + L-Glutamate + Ammonia <=> ADP + Orthophosphate + L-Glutamine (R00253, EC 6.3.1.2). Catalysed by glutamine synthetase: PAM18_0291, spuB (PAM18_0293), PAM18_1609, PAM18_3004, PAM18_3482, glnA (PAM18_5233), PAM18_5629, PAM18_5644.
* L-Aspartate 4-semialdehyde <=> L-2,4-Diaminobutanoate. L-Glutamate + L-Aspartate 4-semialdehyde <=> 2-Oxoglutarate + L-2,4-Diaminobutanoate (R06977, EC 2.6.1.76). Catalysed by diaminobutyrate-2-oxoglutarate transaminase: pvdH (PAM18_2629).
* Propanoyl-CoA <=> Propenoyl-CoA. Electron-transferring flavoprotein + Propanoyl-CoA <=> Reduced electron-transferring flavoprotein + Propenoyl-CoA (R04432, EC 1.3.8.1). Catalysed by butyryl-CoA dehydrogenase: PAM18_2486.
* 3-Oxopropanoate <=> Acetyl-CoA. 3-Oxopropanoate + CoA + NAD+ <=> Acetyl-CoA + CO2 + NADH + H+ (R00705, EC 1.2.1.18, 1.2.1.27). Catalysed by malonate-semialdehyde dehydrogenase (acetylating) / methylmalonate-semialdehyde dehydrogenase: PAM18_0132, mmsA (PAM18_1415), PAM18_4292.
* 3-Oxopropanoate <=> Acetyl-CoA. 3-Oxopropanoate + CoA + NADP+ <=> Acetyl-CoA + CO2 + NADPH + H+ (R00706, EC 1.2.1.18). Catalysed by malonate-semialdehyde dehydrogenase (acetylating) / methylmalonate-semialdehyde dehydrogenase: PAM18_0132, mmsA, PAM18_4292.
* N-Acylsphingosine <=> Sphingosine. N-Acylsphingosine + H2O <=> Fatty acid + Sphingosine (R01494, EC 3.5.1.23). Catalysed by neutral ceramidase: PAM18_4195.
* Reduced FMN <=> FMN. Reduced FMN + NAD+ <=> FMN + NADH + H+ (R05705, EC 1.5.1.36). Catalysed by flavin reductase (NADH): hpaC (PAM18_0848).
* p-Cumate <=> cis-2,3-Dihydroxy-2,3-dihydro-p-cumate. p-Cumate + Oxygen + NADH + H+ <=> cis-2,3-Dihydroxy-2,3-dihydro-p-cumate + NAD+ (R05247, EC 1.14.12.25). Catalysed by p-cumate 2,3-dioxygenase subunit alpha: PAM18_2960; p-cumate 2,3-dioxygenase subunit beta: PAM18_2958.
* Acetoacetate <=> (R)-3-Hydroxybutanoate. (R)-3-Hydroxybutanoate + NAD+ <=> Acetoacetate + NADH + H+ (R01361, EC 1.1.1.30). Catalysed by 3-hydroxybutyrate dehydrogenase: bdhA (PAM18_3042).
* 1-Dephospho-KDO2-lipid A <=> 1-PEtN-KDO2-lipid A. Phosphatidylethanolamine + 1-Dephospho-KDO2-lipid A <=> Diacylglycerol + 1-PEtN-KDO2-lipid A (R12202, EC 2.7.8.43). Catalysed by lipid A ethanolaminephosphotransferase: PAM18_1655, PAM18_3073.
* 3-Aminopropanal <=> beta-Alanine. 3-Aminopropanal + NAD+ + H2O <=> beta-Alanine + NADH + H+ (R00904, EC 1.2.1.3). Catalysed by aldehyde dehydrogenase (NAD+): PAM18_5010.
* 8-Amino-7-(carboxyamino)nonanoate <=> Dethiobiotin. 8-Amino-7-(carboxyamino)nonanoate + ATP <=> Dethiobiotin + ADP + Orthophosphate (R12934, EC 6.3.3.3). Catalysed by dethiobiotin synthetase: bioD.
* CDP-4-dehydro-6-deoxy-D-glucose <=> CDP-4-dehydro-3,6-dideoxy-D-glucose. CDP-4-dehydro-3,6-dideoxy-D-glucose + NAD+ + H2O <=> CDP-4-dehydro-6-deoxy-D-glucose + NADH + H+ (R03391, EC 1.17.1.1). Catalysed by CDP-4-dehydro-6-deoxyglucose reductase, E3: PAM18_5355.
* CDP-4-dehydro-6-deoxy-D-glucose <=> CDP-4-dehydro-3,6-dideoxy-D-glucose. CDP-4-dehydro-3,6-dideoxy-D-glucose + NADP+ + H2O <=> CDP-4-dehydro-6-deoxy-D-glucose + NADPH + H+ (R03392, EC 1.17.1.1). Catalysed by CDP-4-dehydro-6-deoxyglucose reductase, E3: PAM18_5355.
* S-Adenosyl-L-homocysteine <=> L-Homocysteine. S-Adenosyl-L-homocysteine + H2O <=> Adenosine + L-Homocysteine (R00192, EC 3.13.2.1). Catalysed by adenosylhomocysteinase: sahH (PAM18_0432).
* 1D-myo-Inositol 3-phosphate <=> myo-Inositol. 1D-myo-Inositol 3-phosphate + H2O <=> myo-Inositol + Orthophosphate (R01187, EC 3.1.3.25). Catalysed by myo-inositol-1(or 4)-monophosphatase: PAM18_1120.
* L-Arginine <=> Agmatine. L-Arginine <=> Agmatine + CO2 (R00566, EC 4.1.1.19). Catalysed by arginine decarboxylase: PAM18_3226; arginine decarboxylase: speA (PAM18_4950).
* (S)-Malate <=> Pyruvate + CO2. (S)-Malate + NADP+ <=> Pyruvate + CO2 + NADPH + H+ (R00216, EC 1.1.1.40). Catalysed by malate dehydrogenase (oxaloacetate-decarboxylating)(NADP+): PAM18_5161.
* UDP-alpha-D-galactose <=> UDP-glucose. UDP-glucose <=> UDP-alpha-D-galactose (R00291, EC 5.1.3.2). Catalysed by UDP-glucose 4-epimerase: PAM18_0872.
* sn-Glycerol 3-phosphate <=> 1-Acyl-sn-glycerol 3-phosphate. sn-Glycerol 3-phosphate + Acyl-CoA <=> 1-Acyl-sn-glycerol 3-phosphate + CoA (R00851, EC 2.3.1.15). Catalysed by glycerol-3-phosphate O-acyltransferase: plsB (PAM18_1273).
* 1-Acyl-sn-glycerol 3-phosphate <=> Phosphatidate. Phosphatidate + CoA <=> 1-Acyl-sn-glycerol 3-phosphate + Acyl-CoA (R02241, EC 2.3.1.51). Catalysed by 1-acyl-sn-glycerol-3-phosphate acyltransferase: lptA (PAM18_0005).
* Monodechloroaminopyrrolnitrin <=> Aminopyrrolnitrin. Monodechloroaminopyrrolnitrin + FADH2 + Cl- + Oxygen + H+ <=> Aminopyrrolnitrin + FAD + 2 H2O (R11106, EC 1.14.19.-). Catalysed by tetracycline 7-halogenase / FADH2 O2-dependent halogenase: pltM, pltD.
* (S)-1-Pyrroline-5-carboxylate <=> L-Proline. L-Proline + NAD+ <=> (S)-1-Pyrroline-5-carboxylate + NADH + H+ (R01248, EC 1.5.1.2). Catalysed by pyrroline-5-carboxylate reductase: proC.
* N6-Hydroxy-L-lysine <=> N6-Acetyl-N6-hydroxy-L-lysine. Acetyl-CoA + N6-Hydroxy-L-lysine <=> CoA + N6-Acetyl-N6-hydroxy-L-lysine (R03168, EC 2.3.1.102). Catalysed by acetyl CoA:N6-hydroxylysine acetyl transferase: PAM18_2607.
* 4-Aminobutanoate <=> Succinate semialdehyde. 4-Aminobutanoate + 2-Oxoglutarate <=> Succinate semialdehyde + L-Glutamate (R01648, EC 2.6.1.19). Catalysed by 5-aminovalerate/4-aminobutyrate aminotransferase: gabT.
* Succinate semialdehyde <=> Succinate. Succinate semialdehyde + NAD+ + H2O <=> Succinate + NADH + H+ (R00713, EC 1.2.1.16). Catalysed by succinate-semialdehyde dehydrogenase / glutarate-semialdehyde dehydrogenase: gabD.
* Succinate semialdehyde <=> Succinate. Succinate semialdehyde + NADP+ + H2O <=> Succinate + NADPH + H+ (R00714, EC 1.2.1.16, 1.2.1.79). Catalysed by succinate-semialdehyde dehydrogenase / glutarate-semialdehyde dehydrogenase: gabD.
* Prephenate <=> L-Arogenate. Oxaloacetate + L-Arogenate <=> L-Aspartate + Prephenate (R01731, EC 2.6.1.57). Catalysed by aromatic-amino-acid transaminase: PAM18_1824.
* Siroheme <=> 12,18-Didecarboxysiroheme. Siroheme <=> 12,18-Didecarboxysiroheme + 2 CO2 (R12000, EC 4.1.1.111). Catalysed by siroheme decarboxylase: nirH (PAM18_0511), PAM18_0512, nirL (PAM18_0513), PAM18_0514.
* L-Arogenate <=> L-Phenylalanine. L-Arogenate <=> L-Phenylalanine + H2O + CO2 (R00691, EC 4.2.1.51, 4.2.1.91). Catalysed by cyclohexadienyl dehydratase: pheC; chorismate mutase / prephenate dehydratase: pheA.
* L-Ornithine <=> Putrescine. L-Ornithine <=> Putrescine + CO2 (R00670, EC 4.1.1.17). Catalysed by ornithine decarboxylase: speC (PAM18_4610).
* Nitrate <=> Nitrite. Nitrate + Hydroquinone <=> Nitrite + Quinone + H2O (R09497, EC 1.7.5.1). Catalysed by nitrate reductase / nitrite oxidoreductase, alpha subunit: narG; nitrate reductase / nitrite oxidoreductase, beta subunit: narH; nitrate reductase gamma subunit: narI.
* Thiosulfate <=> Tetrathionate. 2 Thiosulfate + 2 Ferricytochrome c <=> Tetrathionate + 2 Ferrocytochrome c (R00029, EC 1.8.2.2). Catalysed by thiosulfate dehydrogenase: PAM18_2558, PAM18_4664.
* Hexadecanoic acid <=> Palmitoyl-CoA. ATP + Hexadecanoic acid + CoA <=> AMP + Palmitoyl-CoA + Diphosphate (R01280, EC 6.2.1.3). Catalysed by long-chain-fatty-acid---CoA ligase: fadD2 (PAM18_1668), fadD1 (PAM18_1669), PAM18_3430.
* Ubiquinone + NADH + H+ => Ubiquinol + NAD+. Ubiquinone + NADH + H+ + 4 H+ <=> Ubiquinol + NAD+ + 4 H+ (R11945, EC 7.1.1.2). Catalysed by NADH-quinone oxidoreductase subunit A: PAM18_3158; NADH-quinone oxidoreductase subunit B: nuoB (PAM18_2337); NADH-quinone oxidoreductase subunit E: nuoE (PAM18_2335); NADH-quinone oxidoreductase subunit F: nuoF (PAM18_2334); NADH-quinone oxidoreductase subunit G: nuoG (PAM18_2333); NADH-quinone oxidoreductase subunit H: nuoH (PAM18_2332); NADH-quinone oxidoreductase subunit I: nuoI (PAM18_2331); NADH-quinone oxidoreductase subunit J: nuoJ (PAM18_2330); NADH-quinone oxidoreductase subunit K: nuoK (PAM18_2329); NADH-quinone oxidoreductase subunit L: nuoL (PAM18_2328); NADH-quinone oxidoreductase subunit M: nuoM (PAM18_2327); NADH-quinone oxidoreductase subunit N: nuoN (PAM18_2326); NADH-quinone oxidoreductase subunit C/D: nuoD (PAM18_2336).
* D-Ribose 5-phosphate <=> 5-Phospho-alpha-D-ribose 1-diphosphate. ATP + D-Ribose 5-phosphate <=> AMP + 5-Phospho-alpha-D-ribose 1-diphosphate (R01049, EC 2.7.6.1). Catalysed by ribose-phosphate pyrophosphokinase: prs (PAM18_4767).
* 2-Oxoadipate <=> Glutaryl-CoA. 2-Oxoadipate + CoA + NAD+ <=> Glutaryl-CoA + CO2 + NADH + H+ (R01933, EC 1.2.1.-). Catalysed by dihydrolipoyl dehydrogenase: lpdV, lpdG, lpd3; 2-oxoglutarate dehydrogenase E2 component (dihydrolipoamide succinyltransferase): sucB.
* 3-Dehydroshikimate <=> 3,4-Dihydroxybenzoate. 3-Dehydroshikimate <=> 3,4-Dihydroxybenzoate + H2O (R01627, EC 4.2.1.118). Catalysed by 3-dehydroshikimate dehydratase: PAM18_0238.
* Malonyl-[acyl-carrier protein] + Hexadecanoyl-[acp] <=> 3-Oxostearoyl-[acp]. Hexadecanoyl-[acp] + Malonyl-[acyl-carrier protein] <=> 3-Oxostearoyl-[acp] + Acyl-carrier protein + CO2 (R07762, EC 2.3.1.179, 2.3.1.41). Catalysed by 3-oxoacyl-[acyl-carrier-protein] synthase I: PAM18_0100, fabB; 3-oxoacyl-[acyl-carrier-protein] synthase II: fabF1, fabF2.
* 3-Oxostearoyl-[acp] <=> (3R)-3-Hydroxyoctadecanoyl-[acyl-carrier protein]. 3-Oxostearoyl-[acp] + NADPH + H+ <=> (3R)-3-Hydroxyoctadecanoyl-[acyl-carrier protein] + NADP+ (R07763, EC 1.1.1.100). Catalysed by 3-oxoacyl-[acyl-carrier protein] reductase: fabG, PAM18_0851, PAM18_3661, PAM18_5646.
* (3R)-3-Hydroxyoctadecanoyl-[acyl-carrier protein] <=> (2E)-Octadecenoyl-[acp]. (3R)-3-Hydroxyoctadecanoyl-[acyl-carrier protein] <=> (2E)-Octadecenoyl-[acp] + H2O (R07764, EC 2.3.1.-, 4.2.1.-). Catalysed by 3-hydroxyacyl-[acyl-carrier-protein] dehydratase: fabZ.
* (2E)-Octadecenoyl-[acp] <=> Octadecanoyl-[acyl-carrier protein]. (2E)-Octadecenoyl-[acp] + NADH + H+ <=> Octadecanoyl-[acyl-carrier protein] + NAD+ (R07765, EC 1.3.1.9). Catalysed by enoyl-[acyl-carrier protein] reductase I: fabI.
* Retinol <=> Retinal. Retinol + NAD+ <=> Retinal + NADH + H+ (R02124, EC 1.1.1.1). Catalysed by S-(hydroxymethyl)glutathione dehydrogenase / alcohol dehydrogenase: adhC (PAM18_1317); alcohol dehydrogenase, propanol-preferring: adhA (PAM18_5547).
* CoA <=> Acyl-carrier protein. CoA + Apo-[acyl-carrier protein] <=> Adenosine 3',5'-bisphosphate + Acyl-carrier protein (R01625, EC 2.7.8.7). Catalysed by enterobactin synthetase component D / holo-[acyl-carrier protein] synthase: pcpS (PAM18_3868).
* Acyl-carrier protein <=> Pantetheine 4'-phosphate. Acyl-carrier protein + H2O <=> Pantetheine 4'-phosphate + Apo-[acyl-carrier protein] (R01623, EC 3.1.4.14). Catalysed by acyl carrier protein phosphodiesterase: PAM18_4443.
* Pantetheine 4'-phosphate <=> Dephospho-CoA. Dephospho-CoA + H2O <=> Pantetheine 4'-phosphate + AMP (R03036, EC 3.6.1.9). Catalysed by nucleoside triphosphate diphosphatase: mazG (PAM18_4104).
* Acetoacetyl-CoA <=> Acetoacetate. ATP + Acetoacetate + CoA <=> AMP + Diphosphate + Acetoacetyl-CoA (R01357, EC 6.2.1.16). Catalysed by acetoacetyl-CoA synthetase: PAM18_3048.
* Acetoacetyl-CoA <=> (S)-3-Hydroxybutanoyl-CoA. (S)-3-Hydroxybutanoyl-CoA + NADP+ <=> Acetoacetyl-CoA + NADPH + H+ (R01976, EC 1.1.1.157). Catalysed by 3-hydroxybutyryl-CoA dehydrogenase: PAM18_1395, PAM18_3419.
* (S)-3-Hydroxybutanoyl-CoA <=> (R)-3-Hydroxybutanoyl-CoA (R03276, EC 5.1.2.3). Catalysed by 3-hydroxyacyl-CoA dehydrogenase / enoyl-CoA hydratase / 3-hydroxybutyryl-CoA epimerase: PAM18_3309; 3-hydroxyacyl-CoA dehydrogenase / enoyl-CoA hydratase / 3-hydroxybutyryl-CoA epimerase / enoyl-CoA isomerase: fadB.
* (R)-3-Hydroxybutanoyl-CoA <=> Poly-beta-hydroxybutyrate. n (R)-3-Hydroxybutanoyl-CoA <=> Poly-beta-hydroxybutyrate + n CoA (R04254, EC 2.3.1.304). Catalysed by poly[(R)-3-hydroxyalkanoate] polymerase subunit PhaC: phaC1 (PAM18_5171), phaC2 (PAM18_5173).
* Crotonoyl-CoA <=> Butanoyl-CoA. Butanoyl-CoA + NAD+ <=> Crotonoyl-CoA + NADH + H+ (R01171, EC 1.3.1.44). Catalysed by enoyl-[acyl-carrier protein] reductase / trans-2-enoyl-CoA reductase (NAD+): PAM18_2011.
* 3-Oxopropanoate <=> beta-Alanine. L-Alanine + 3-Oxopropanoate <=> Pyruvate + beta-Alanine (R00907, EC 2.6.1.18). Catalysed by beta-alanine--pyruvate transaminase: PAM18_0134, PAM18_5433.
* Propanoyl-CoA <=> Propanoyl phosphate. Propanoyl-CoA + Orthophosphate <=> Propanoyl phosphate + CoA (R00921, EC 2.3.1.8). Catalysed by phosphate acetyltransferase: pta.
* Propanoyl-CoA <=> 2-Methylacetoacetyl-CoA. Propanoyl-CoA + Acetyl-CoA <=> CoA + 2-Methylacetoacetyl-CoA (R00927, EC 2.3.1.16). Catalysed by acetyl-CoA acyltransferase: PAM18_1511, fadA, PAM18_2022.
* Propanoyl-CoA <=> Enzyme N6-(S-propyldihydrolipoyl)lysine. Propanoyl-CoA + Enzyme N6-(dihydrolipoyl)lysine <=> CoA + Enzyme N6-(S-propyldihydrolipoyl)lysine (R10998, EC 2.3.1.168). Catalysed by 2-oxoisovalerate dehydrogenase E2 component (dihydrolipoyl transacylase): PAM18_1550, bkdB.
* Fumarate <=> L-Aspartate. L-Aspartate <=> Fumarate + Ammonia (R00490, EC 4.3.1.1). Catalysed by aspartate ammonia-lyase: aspA (PAM18_5549).
* L-Glutamate <=> L-Glutamine. L-Glutamine + H2O <=> L-Glutamate + Ammonia (R00256, EC 3.5.1.2, 3.5.1.38, 6.3.5.5). Catalysed by glutaminase: PAM18_3409; carbamoyl-phosphate synthase large subunit: carB; carbamoyl-phosphate synthase small subunit: carA; glutamin-(asparagin-)ase: ansB (PAM18_3565).
* 2-Oxoglutaramate <=> 2-Oxoglutarate. 2-Oxoglutaramate + H2O <=> 2-Oxoglutarate + Ammonia (R00269, EC 3.5.1.3). Catalysed by omega-amidase: PAM18_1141.
* L-Glutamate <=> D-Glutamate (R00260, EC 5.1.1.3). Catalysed by glutamate racemase: murI (PAM18_4759).
* 2-Oxoglutarate <=> L-Glutamate. 2 L-Glutamate + NADP+ <=> L-Glutamine + 2-Oxoglutarate + NADPH + H+ (R00114, EC 1.4.1.13). Catalysed by glutamate synthase (NADPH) large chain: gltB; glutamate synthase (NADPH) small chain: gltD.
* L-Glutamate <=> (S)-1-Pyrroline-5-carboxylate. (S)-1-Pyrroline-5-carboxylate + NAD+ + 2 H2O <=> L-Glutamate + NADH + H+ (R00707, EC 1.2.1.88). Catalysed by RHH-type transcriptional regulator, proline utilization regulon repressor / proline dehydrogenase / delta 1-pyrroline-5-carboxylate dehydrogenase: putA.
* 2-Oxoglutarate <=> L-Glutamate. L-Glutamate + NAD+ + H2O <=> 2-Oxoglutarate + Ammonia + NADH + H+ (R00243, EC 1.4.1.2). Catalysed by glutamate dehydrogenase: gdhB (PAM18_1895).
* Glyoxylate <=> 2-Hydroxy-3-oxopropanoate. 2 Glyoxylate <=> 2-Hydroxy-3-oxopropanoate + CO2 (R00013, EC 4.1.1.47). Catalysed by tartronate-semialdehyde synthase: gcl (PAM18_3629).
* Glyoxylate <=> Glycolate. Glycolate + NADP+ <=> Glyoxylate + NADPH + H+ (R00465, EC 1.1.1.79). Catalysed by glyoxylate/hydroxypyruvate/2-ketogluconate reductase: PAM18_1044.
* (4R)-4-Hydroxy-2-oxoglutarate <=> L-erythro-4-Hydroxyglutamate. L-erythro-4-Hydroxyglutamate + 2-Oxoglutarate <=> (4R)-4-Hydroxy-2-oxoglutarate + L-Glutamate (R05052, EC 2.6.1.1). Catalysed by aspartate aminotransferase: phhC.
* L-erythro-4-Hydroxyglutamate <=> L-1-Pyrroline-3-hydroxy-5-carboxylate. L-1-Pyrroline-3-hydroxy-5-carboxylate + NAD+ + 2 H2O <=> L-erythro-4-Hydroxyglutamate + NADH + H+ (R04444, EC 1.2.1.88). Catalysed by RHH-type transcriptional regulator, proline utilization regulon repressor / proline dehydrogenase / delta 1-pyrroline-5-carboxylate dehydrogenase: putA.
* L-erythro-4-Hydroxyglutamate <=> L-1-Pyrroline-3-hydroxy-5-carboxylate. L-1-Pyrroline-3-hydroxy-5-carboxylate + NADP+ + 2 H2O <=> L-erythro-4-Hydroxyglutamate + NADPH + H+ (R04445, EC 1.2.1.88). Catalysed by RHH-type transcriptional regulator, proline utilization regulon repressor / proline dehydrogenase / delta 1-pyrroline-5-carboxylate dehydrogenase: putA.
* L-erythro-4-Hydroxyglutamate <=> L-4-Hydroxyglutamate semialdehyde. L-erythro-4-Hydroxyglutamate + NADH + H+ <=> L-4-Hydroxyglutamate semialdehyde + NAD+ + H2O (R05051, EC 1.2.1.88). Catalysed by RHH-type transcriptional regulator, proline utilization regulon repressor / proline dehydrogenase / delta 1-pyrroline-5-carboxylate dehydrogenase: putA.
* Glyoxylate <=> Glycolate. Glycolate + Acceptor <=> Glyoxylate + Reduced acceptor (R00476, EC 1.1.99.14). Catalysed by glycolate dehydrogenase FAD-linked subunit: glcD; glycolate dehydrogenase FAD-binding subunit: glcE; glycolate dehydrogenase iron-sulfur subunit: glcF.
* Pyridoxine <=> Pyridoxine phosphate. ATP + Pyridoxine <=> ADP + Pyridoxine phosphate (R01909, EC 2.7.1.35). Catalysed by pyridoxine kinase: pdxY (PAM18_5637).
* Hydroxypyruvate <=> 2-Hydroxy-3-oxopropanoate (R01394, EC 5.3.1.22). Catalysed by hydroxypyruvate isomerase: PAM18_3630.
* Glycine <=> L-Threonine. L-Threonine <=> Glycine + Acetaldehyde (R00751, EC 4.1.2.48). Catalysed by threonine aldolase: PAM18_4137, ltaA (PAM18_5533).
* Glycine <=> Hydrogen cyanide. Glycine + 2 Acceptor <=> Hydrogen cyanide + CO2 + 2 Reduced acceptor (R05704, EC 1.4.99.5). Catalysed by hydrogen cyanide synthase HcnA: hcnA (PAM18_2842); hydrogen cyanide synthase HcnB: hcnB (PAM18_2841); hydrogen cyanide synthase HcnC: hcnC (PAM18_2840).
* Ammonia <=> Hydroxylamine. Ammonia + NAD+ + H2O <=> Hydroxylamine + NADH + H+ (R00143, EC 1.7.99.1). Catalysed by nitrite reductase (NO-forming) / hydroxylamine reductase: nirS.
* Ammonia <=> Carbamoyl phosphate. ATP + Ammonia + HCO3- <=> ADP + Carbamoyl phosphate + H2O (R00150, EC 2.7.2.2). Catalysed by carbamate kinase: arcC (PAM18_5290).
* Oxaloacetate <=> Pyruvate. Oxaloacetate <=> Pyruvate + CO2 (R00217, EC 4.1.1.112). Catalysed by oxaloacetate decarboxylase: PAM18_4984.
* Pyruvate <=> (S)-Lactate. (S)-Lactate + 2 Ferricytochrome c <=> Pyruvate + 2 Ferrocytochrome c + 2 H+ (R00196, EC 1.1.2.3). Catalysed by L-lactate dehydrogenase (cytochrome): lldA (PAM18_2659), lldD (PAM18_4879).
* Acetate <=> Acetyl-CoA. ATP + Acetate + CoA <=> ADP + Acetyl-CoA + Orthophosphate (R00229, EC 6.2.1.13). Catalysed by acetate---CoA ligase (ADP-forming): pauA (PAM18_4030), PAM18_5090.
* Acetate <=> Acetyl adenylate. ATP + Acetate <=> Diphosphate + Acetyl adenylate (R00316, EC 6.2.1.1). Catalysed by acetyl-CoA synthetase: PAM18_2483, acsA, acsB.
* Acetyl adenylate <=> Acetyl-CoA. Acetyl adenylate + CoA <=> AMP + Acetyl-CoA (R00236, EC 6.2.1.1). Catalysed by acetyl-CoA synthetase: PAM18_2483, acsA, acsB.
* Acetaldehyde <=> Acetate. Acetaldehyde + NAD+ + H2O <=> Acetate + NADH + H+ (R00710, EC 1.2.1.3). Catalysed by aldehyde dehydrogenase (NAD+): PAM18_5010; alcohol / (R,R)-butanediol / aldehyde dehydrogenase: PAM18_2923.
* Acetaldehyde <=> Acetate. Acetaldehyde + NADP+ + H2O <=> Acetate + NADPH + H+ (R00711, EC 1.2.1.-). Catalysed by aldehyde dehydrogenase: PAM18_0918, PAM18_3061.
* Acetaldehyde <=> Phosphonoacetaldehyde. Phosphonoacetaldehyde + H2O <=> Acetaldehyde + Orthophosphate (R00747, EC 3.11.1.1). Catalysed by phosphonoacetaldehyde hydrolase: phnX (PAM18_3592).
* Methylphosphonate <=> alpha-D-Ribose 1-methylphosphonate 5-triphosphate. ATP + Methylphosphonate <=> alpha-D-Ribose 1-methylphosphonate 5-triphosphate + Adenine (R10185, EC 2.7.8.37). Catalysed by alpha-D-ribose 1-methylphosphonate 5-triphosphate synthase subunit PhnL: PAM18_1592; alpha-D-ribose 1-methylphosphonate 5-triphosphate synthase subunit PhnI: phnI (PAM18_1589); alpha-D-ribose 1-methylphosphonate 5-triphosphate synthase subunit PhnH: phnH (PAM18_1588); alpha-D-ribose 1-methylphosphonate 5-triphosphate synthase subunit PhnG: phnG (PAM18_1587).
* alpha-D-Ribose 1-methylphosphonate 5-triphosphate <=> alpha-D-Ribose 1-methylphosphonate 5-phosphate. alpha-D-Ribose 1-methylphosphonate 5-triphosphate + H2O <=> alpha-D-Ribose 1-methylphosphonate 5-phosphate + Diphosphate (R10186, EC 3.6.1.63). Catalysed by alpha-D-ribose 1-methylphosphonate 5-triphosphate diphosphatase: phnM (PAM18_1593).
* alpha-D-Ribose 1-methylphosphonate 5-phosphate <=> alpha-D-Ribose 1,2-cyclic phosphate 5-phosphate. alpha-D-Ribose 1-methylphosphonate 5-phosphate + S-Adenosyl-L-methionine + Reduced acceptor <=> alpha-D-Ribose 1,2-cyclic phosphate 5-phosphate + Methane + L-Methionine + 5'-Deoxyadenosine + Acceptor (R10204, EC 4.7.1.1). Catalysed by alpha-D-ribose 1-methylphosphonate 5-phosphate C-P lyase: phnJ (PAM18_1590).
* alpha-D-Ribose 1,2-cyclic phosphate 5-phosphate <=> D-Ribose 1,5-bisphosphate. alpha-D-Ribose 1,2-cyclic phosphate 5-phosphate + H2O <=> D-Ribose 1,5-bisphosphate (R10205, EC 3.1.4.55). Catalysed by phosphoribosyl 1,2-cyclic phosphate phosphodiesterase: phnP (PAM18_1595).
* D-Ribose 1,5-bisphosphate <=> 5-Phospho-alpha-D-ribose 1-diphosphate. D-Ribose 1,5-bisphosphate + ATP <=> 5-Phospho-alpha-D-ribose 1-diphosphate + ADP (R06836, EC 2.7.4.23). Catalysed by ribose 1,5-bisphosphokinase: phnN (PAM18_1594).
* (R)-Lactate <=> Methylglyoxal. (R)-Lactate <=> Methylglyoxal + H2O (R09796, EC 4.2.1.130). Catalysed by D-lactate dehydratase / protein deglycase: PAM18_3897.
* Acetyl phosphate <=> Acetate. Acetyl phosphate + H2O <=> Acetate + Orthophosphate (R00317, EC 3.6.1.7). Catalysed by acylphosphatase: PAM18_4083.
* Pyruvate <=> Acetyl-CoA. Pyruvate + CoA + NAD+ <=> Acetyl-CoA + CO2 + NADH + H+ (R00209, EC 1.2.1.104). Catalysed by pyruvate dehydrogenase E1 component: aceE (PAM18_5129); dihydrolipoyl dehydrogenase: lpdV, lpdG, lpd3; pyruvate dehydrogenase E2 component (dihydrolipoyllysine-residue acetyltransferase): PAM18_0785, aceF (PAM18_5130).
* Pyruvate <=> (R)-Lactate. (R)-Lactate + Acceptor <=> Pyruvate + Reduced acceptor (R00297, EC 1.1.99.6). Catalysed by D-lactate dehydrogenase: PAM18_4880.
* Pyruvate <=> (R)-Lactate. (R)-Lactate + NAD+ <=> Pyruvate + NADH + H+ (R00704, EC 1.1.1.28). Catalysed by D-lactate dehydrogenase: ldhA (PAM18_4112).
* Pyruvate <=> L-Cysteine. L-Cysteine + H2O <=> Hydrogen sulfide + Pyruvate + Ammonia (R00782, EC 4.4.1.1, 4.4.1.28). Catalysed by cystathionine gamma-lyase: PAM18_0400; L-cysteine desulfidase: PAM18_3983.
* L-Cystine <=> Thiocysteine. L-Cystine + H2O <=> Pyruvate + Ammonia + Thiocysteine (R02408, EC 4.4.1.1). Catalysed by cystathionine gamma-lyase: PAM18_0400.
* L-Cysteate <=> 3-Sulfopyruvate. L-Cysteate + 2-Oxoglutarate <=> 3-Sulfopyruvate + L-Glutamate (R02433, EC 2.6.1.1). Catalysed by aspartate aminotransferase: phhC.
* D-Alanine <=> D-Alanyl-D-alanine. ATP + 2 D-Alanine <=> ADP + Orthophosphate + D-Alanyl-D-alanine (R01150, EC 6.3.2.4). Catalysed by D-alanine-D-alanine ligase: ddlA (PAM18_0736), ddl (PAM18_4501).
* Pyruvate <=> Mercaptopyruvate. Mercaptopyruvate + Thioredoxin <=> Hydrogen sulfide + Pyruvate + Thioredoxin disulfide (R03105, EC 2.8.1.2). Catalysed by thiosulfate/3-mercaptopyruvate sulfurtransferase: PAM18_3737, rhdA (PAM18_5067).
* Pyruvate <=> Acetate. Pyruvate + Ubiquinone + H2O <=> Acetate + Ubiquinol + CO2 (R03145, EC 1.2.5.1). Catalysed by pyruvate dehydrogenase (quinone): PAM18_2935, poxB (PAM18_5417).
* 3-Sulfinylpyruvate <=> 3-Sulfino-L-alanine. 3-Sulfino-L-alanine + 2-Oxoglutarate <=> 3-Sulfinylpyruvate + L-Glutamate (R02619, EC 2.6.1.1). Catalysed by aspartate aminotransferase: phhC.
* L-Cysteine + [Enzyme]-cysteine <=> [Enzyme]-S-sulfanylcysteine. [Enzyme]-cysteine + L-Cysteine <=> [Enzyme]-S-sulfanylcysteine + L-Alanine (R07460, EC 2.8.1.7). Catalysed by cysteine desulfurase: iscS (PAM18_1124), PAM18_2982.
* Mercaptopyruvate <=> L-Cysteine. L-Cysteine + 2-Oxoglutarate <=> Mercaptopyruvate + Glutamate (R00896, EC 2.6.1.1). Catalysed by aspartate aminotransferase: phhC.
